One subsystem of KBase model GCF_000011465.1, a genome-scale metabolic model of Prochlorococcus marinus subsp. pastoris str. CCMP1986: 3 reactions and 1 gene.
The model file names no subsystems; reactions are grouped by the subsystem or pathway that their identifiers have in BiGG, VMH, KEGG or MetaCyc, so a group may be only a fragment of its pathway.

reaction | equation | compartment | EC | gene rule | PMID
L-aspartate 1-carboxy-lyase (beta-alanine-forming) | L-Aspartate + H+ -> CO2 + beta-Alanine | cytosol | 4.1.1.11, 4.1.1.15 | - | -
3-aminopropanal:NAD+ oxidoreductase | NADH + 2 H+ + beta-Alanine <-> H2O + NAD + 3-Aminopropanal | cytosol | 1.2.1.-, 1.2.1.19, 1.2.1.3 | TX50_RS01745 | -
(R)-Pantoate:beta-alanine ligase (AMP-forming) | ATP + beta-Alanine + Pantoate -> PPi + AMP + 2 H+ + PAN | cytosol | 6.3.2.1 | - | -

Subsystem: beta-Alanine metabolism